A KEGG organism pathway
Organism: Corynebacterium ulcerans 131002 (Prokaryotes > Bacteria > Actinomycetota > Corynebacterium)
Projected from a reference pathway through KEGG orthologs, so not all of it need apply to this organism.

Reactions
L-Tyrosine <=> 3-(4-Hydroxyphenyl)pyruvate. L-Tyrosine + 2-Oxoglutarate <=> 3-(4-Hydroxyphenyl)pyruvate + L-Glutamate (R00734, EC 2.6.1.9). Catalysed by histidinol-phosphate aminotransferase: cobC (CUL131002_1587c), hisC (CUL131002_1470c), pat (CUL131002_0161c).
Prephenate => 3-(4-Hydroxyphenyl)pyruvate. Prephenate + NAD+ <=> 3-(4-Hydroxyphenyl)pyruvate + CO2 + NADH + H+ (R01728, EC 1.3.1.12). Catalysed by prephenate dehydrogenase: tyrA (CUL131002_0178c).

This pathway is Novobiocin biosynthesis - Corynebacterium ulcerans 131002.
KEGG pathway cuj00401
Class: Metabolism > Biosynthesis of other secondary metabolites
